modelKMX_BGL (edkerk/pcSecYeastSpecies): Reactions with no subsystem (part 10 of 113)
Organism: an organism or community that the file does not name
17128 reactions and 738 genes.

- H+ + S-adenosyl-L-methionine -> CO2 + S-adenosylmethioninamine in the cytoplasm. S-adenosyl-L-methionine carboxy-lyase [(5-deoxy-5-adenosyl)(3-aminopropyl)methylsulfonium-forming], encoded by KLMA_30557.
- S-adenosylmethioninamine + putrescine -> H+ + 5-S-methyl-5-thioadenosine + spermidine in the cytoplasm. S-adenosylmethioninamine:putrescine 3-aminopropyltransferase, encoded by KLMA_80294.
- S-adenosylmethioninamine + spermidine -> H+ + 5-S-methyl-5-thioadenosine + spermine in the cytoplasm. S-adenosylmethioninamine:spermidine 3-aminopropyltransferase, encoded by KLMA_80294.
- H2O + oxygen + spermine -> H+ + hydrogen peroxide + spermidine + 3-aminopropanal in the cytoplasm. spermidine:oxygen oxidoreductase (spermidine-forming), encoded by KLMA_40378.
- S-adenosylmethioninamine + spermidine -> H+ + 5-S-methyl-5-thioadenosine + spermine in the cytoplasm. S-adenosylmethioninamine:spermidine 3-aminopropyltransferase, encoded by KLMA_50519.
- H2O + oxygen + spermidine -> H+ + hydrogen peroxide + putrescine + 3-aminopropanal in the cytoplasm. spermidine:oxygen oxidoreductase (3-aminopropanal-forming), encoded by KLMA_40378.
- S-adenosylmethioninamine + putrescine -> H+ + 5-S-methyl-5-thioadenosine + spermidine in the cytoplasm. S-adenosylmethioninamine:putrescine 3-aminopropyltransferase, encoded by KLMA_50519.
- spermidine + [eIF5A-precursor]-lysine -> H+ + [eIF5A-precursor]-deoxyhypusine + trimethylenediamine in the cytoplasm. Spermidine:eIF5A-lysine 4-aminobutyltransferase (propane-1,3-diamine-forming), encoded by KLMA_70371.
- N-(4-aminobutylidene)-[eIF5A-precursor]-lysine + trimethylenediamine -> 2 H+ + [eIF5A-precursor]-lysine + dehydrospermidine in the cytoplasm. dehydrospermidine:[enzyme]-lysine N-4-aminobutylidenetransferase, encoded by KLMA_70371.
- 2 H+ + [eIF5A-precursor]-lysine + dehydrospermidine -> N-(4-aminobutylidene)-[eIF5A-precursor]-lysine + trimethylenediamine in the cytoplasm. dehydrospermidine:[enzyme]-lysine N-4-aminobutylidenetransferase, encoded by KLMA_70371.
- H+ + NADH + N-(4-aminobutylidene)-[eIF5A-precursor]-lysine -> NAD + [eIF5A-precursor]-deoxyhypusine in the cytoplasm. [eIF5A-precursor]-deoxyhypusine:NAD+ oxidoreductase, encoded by KLMA_70371.
- NAD + [eIF5A-precursor]-deoxyhypusine -> H+ + NADH + N-(4-aminobutylidene)-[eIF5A-precursor]-lysine in the cytoplasm. [eIF5A-precursor]-deoxyhypusine:NAD+ oxidoreductase, encoded by KLMA_70371.
- 4 H+ + NADH + dehydrospermidine -> NAD + spermidine in the cytoplasm. spermidine:NAD+ oxidoreductase, encoded by KLMA_70371.
- NAD + spermidine -> 4 H+ + NADH + dehydrospermidine in the cytoplasm. spermidine:NAD+ oxidoreductase, encoded by KLMA_70371.
- H2O + oxygen + putrescine -> hydrogen peroxide + ammonium + 4-aminobutanal in the cytoplasm. Putrescine:oxygen oxidoreductase (deaminating), encoded by KLMA_60327.
- H2O + NAD + 4-aminobutanal -> 2 H+ + NADH + gamma-aminobutyrate in the cytoplasm. 4-aminobutanal:NAD+ 1-oxidoreductase;, encoded by KLMA_20673.
- 2 H+ + NADH + gamma-aminobutyrate -> H2O + NAD + 4-aminobutanal in the cytoplasm. 4-aminobutanal:NAD+ 1-oxidoreductase;, encoded by KLMA_20673.
- H2O + NAD + 4-aminobutanal -> 2 H+ + NADH + gamma-aminobutyrate in the cytoplasm. 4-aminobutanal:NAD+ 1-oxidoreductase;, encoded by KLMA_50012.
- 2 H+ + NADH + gamma-aminobutyrate -> H2O + NAD + 4-aminobutanal in the cytoplasm. 4-aminobutanal:NAD+ 1-oxidoreductase;, encoded by KLMA_50012.
- H2O + NAD + 4-aminobutanal -> 2 H+ + NADH + gamma-aminobutyrate in the cytoplasm. 4-aminobutanal:NAD+ 1-oxidoreductase;, encoded by KLMA_40404.
- 2 H+ + NADH + gamma-aminobutyrate -> H2O + NAD + 4-aminobutanal in the cytoplasm. 4-aminobutanal:NAD+ 1-oxidoreductase;, encoded by KLMA_40404.
- H2O + NAD + 4-aminobutanal -> 2 H+ + NADH + gamma-aminobutyrate in the cytoplasm. 4-aminobutanal:NAD+ 1-oxidoreductase;, encoded by KLMA_10742.
- 2 H+ + NADH + gamma-aminobutyrate -> H2O + NAD + 4-aminobutanal in the cytoplasm. 4-aminobutanal:NAD+ 1-oxidoreductase;, encoded by KLMA_10742.
- H2O + NAD + 4-aminobutanal -> 2 H+ + NADH + gamma-aminobutyrate in the cytoplasm. 4-aminobutanal:NAD+ 1-oxidoreductase;, encoded by KLMA_20672.
- 2 H+ + NADH + gamma-aminobutyrate -> H2O + NAD + 4-aminobutanal in the cytoplasm. 4-aminobutanal:NAD+ 1-oxidoreductase;, encoded by KLMA_20672.
- H2O + NAD + 3-aminopropanal -> H+ + NADH + beta-alanine in the cytoplasm. 3-aminopropanal:NAD+ oxidoreductase, encoded by KLMA_20673.
- H2O + NAD + 3-aminopropanal -> H+ + NADH + beta-alanine in the cytoplasm. 3-aminopropanal:NAD+ oxidoreductase, encoded by KLMA_50012.
- H2O + NAD + 3-aminopropanal -> H+ + NADH + beta-alanine in the cytoplasm. 3-aminopropanal:NAD+ oxidoreductase, encoded by KLMA_40404.
- H2O + NAD + 3-aminopropanal -> H+ + NADH + beta-alanine in the cytoplasm. 3-aminopropanal:NAD+ oxidoreductase, encoded by KLMA_10742.
- H2O + NAD + 3-aminopropanal -> H+ + NADH + beta-alanine in the cytoplasm. 3-aminopropanal:NAD+ oxidoreductase, encoded by KLMA_20672.
- S-adenosyl-L-methionine + protein lysine -> H+ + S-adenosyl-L-homocysteine + protein N6-methyl-L-lysine in the cytoplasm. protein lysine[c]+S-adenosyl-L-methionine[c]<=>protein N6-methyl-L-lysine[c]+S-adenosyl-L-homocysteine[c], encoded by KLMA_20447.
- H+ + S-adenosyl-L-homocysteine + protein N6-methyl-L-lysine -> S-adenosyl-L-methionine + protein lysine in the cytoplasm. protein lysine[c]+S-adenosyl-L-methionine[c]<=>protein N6-methyl-L-lysine[c]+S-adenosyl-L-homocysteine[c], encoded by KLMA_10511.
- S-adenosyl-L-methionine + protein lysine -> H+ + S-adenosyl-L-homocysteine + protein N6-methyl-L-lysine in the cytoplasm. protein lysine[c]+S-adenosyl-L-methionine[c]<=>protein N6-methyl-L-lysine[c]+S-adenosyl-L-homocysteine[c], encoded by KLMA_40588.
- H+ + S-adenosyl-L-homocysteine + protein N6-methyl-L-lysine -> S-adenosyl-L-methionine + protein lysine in the cytoplasm. protein lysine[c]+S-adenosyl-L-methionine[c]<=>protein N6-methyl-L-lysine[c]+S-adenosyl-L-homocysteine[c], encoded by KLMA_30450.
- S-adenosyl-L-methionine + protein lysine -> H+ + S-adenosyl-L-homocysteine + protein N6-methyl-L-lysine in the cytoplasm. protein lysine[c]+S-adenosyl-L-methionine[c]<=>protein N6-methyl-L-lysine[c]+S-adenosyl-L-homocysteine[c], encoded by KLMA_60442.
- H+ + S-adenosyl-L-homocysteine + protein N6,N6-dimethyl-L-lysine -> S-adenosyl-L-methionine + protein N6-methyl-L-lysine in the cytoplasm. S-adenosyl-L-methionine:cytochrome-c-L-lysine N6-methyltransferase, encoded by KLMA_20447.
- S-adenosyl-L-methionine + protein lysine -> H+ + S-adenosyl-L-homocysteine + protein N6-methyl-L-lysine in the cytoplasm. protein lysine[c]+S-adenosyl-L-methionine[c]<=>protein N6-methyl-L-lysine[c]+S-adenosyl-L-homocysteine[c], encoded by KLMA_60252.
- H+ + S-adenosyl-L-homocysteine + protein N6,N6-dimethyl-L-lysine -> S-adenosyl-L-methionine + protein N6-methyl-L-lysine in the cytoplasm. S-adenosyl-L-methionine:cytochrome-c-L-lysine N6-methyltransferase, encoded by KLMA_40588.
- S-adenosyl-L-methionine + protein lysine -> H+ + S-adenosyl-L-homocysteine + protein N6-methyl-L-lysine in the cytoplasm. protein lysine[c]+S-adenosyl-L-methionine[c]<=>protein N6-methyl-L-lysine[c]+S-adenosyl-L-homocysteine[c], encoded by KLMA_10383.
- H+ + S-adenosyl-L-homocysteine + protein N6,N6-dimethyl-L-lysine -> S-adenosyl-L-methionine + protein N6-methyl-L-lysine in the cytoplasm. S-adenosyl-L-methionine:cytochrome-c-L-lysine N6-methyltransferase, encoded by KLMA_60442.
- S-adenosyl-L-methionine + protein lysine -> H+ + S-adenosyl-L-homocysteine + protein N6-methyl-L-lysine in the cytoplasm. protein lysine[c]+S-adenosyl-L-methionine[c]<=>protein N6-methyl-L-lysine[c]+S-adenosyl-L-homocysteine[c], encoded by KLMA_10511.
- H+ + S-adenosyl-L-homocysteine + protein N6,N6-dimethyl-L-lysine -> S-adenosyl-L-methionine + protein N6-methyl-L-lysine in the cytoplasm. S-adenosyl-L-methionine:cytochrome-c-L-lysine N6-methyltransferase, encoded by KLMA_60252.
- S-adenosyl-L-methionine + protein lysine -> H+ + S-adenosyl-L-homocysteine + protein N6-methyl-L-lysine in the cytoplasm. protein lysine[c]+S-adenosyl-L-methionine[c]<=>protein N6-methyl-L-lysine[c]+S-adenosyl-L-homocysteine[c], encoded by KLMA_30450.
- H+ + S-adenosyl-L-homocysteine + protein N6,N6-dimethyl-L-lysine -> S-adenosyl-L-methionine + protein N6-methyl-L-lysine in the cytoplasm. S-adenosyl-L-methionine:cytochrome-c-L-lysine N6-methyltransferase, encoded by KLMA_10383.
- S-adenosyl-L-methionine + protein N6-methyl-L-lysine -> H+ + S-adenosyl-L-homocysteine + protein N6,N6-dimethyl-L-lysine in the cytoplasm. S-adenosyl-L-methionine:cytochrome-c-L-lysine N6-methyltransferase, encoded by KLMA_20447.
- H+ + S-adenosyl-L-homocysteine + protein N6,N6-dimethyl-L-lysine -> S-adenosyl-L-methionine + protein N6-methyl-L-lysine in the cytoplasm. S-adenosyl-L-methionine:cytochrome-c-L-lysine N6-methyltransferase, encoded by KLMA_10511.
- S-adenosyl-L-methionine + protein N6-methyl-L-lysine -> H+ + S-adenosyl-L-homocysteine + protein N6,N6-dimethyl-L-lysine in the cytoplasm. S-adenosyl-L-methionine:cytochrome-c-L-lysine N6-methyltransferase, encoded by KLMA_40588.
- H+ + S-adenosyl-L-homocysteine + protein N6,N6-dimethyl-L-lysine -> S-adenosyl-L-methionine + protein N6-methyl-L-lysine in the cytoplasm. S-adenosyl-L-methionine:cytochrome-c-L-lysine N6-methyltransferase, encoded by KLMA_30450.
- S-adenosyl-L-methionine + protein N6-methyl-L-lysine -> H+ + S-adenosyl-L-homocysteine + protein N6,N6-dimethyl-L-lysine in the cytoplasm. S-adenosyl-L-methionine:cytochrome-c-L-lysine N6-methyltransferase, encoded by KLMA_60442.
- H+ + S-adenosyl-L-homocysteine + 2-[3-carboxy-3-(methylammonio)propyl]-L-histidine -> S-adenosyl-L-methionine + 2-(3-amino-3-carboxypropyl)-L-histidine in the cytoplasm. S-Adenosyl-L-methionine:2-(3-carboxy-3-aminopropyl)-L-histidine methyltransferase, encoded by KLMA_40290.
- S-adenosyl-L-methionine + 2-(3-amino-3-carboxypropyl)-L-histidine -> H+ + S-adenosyl-L-homocysteine + 2-[3-carboxy-3-(methylammonio)propyl]-L-histidine in the cytoplasm. S-Adenosyl-L-methionine:2-(3-carboxy-3-aminopropyl)-L-histidine methyltransferase, encoded by KLMA_40290.
- S-adenosyl-L-methionine + 2-[3-carboxy-3-(methylammonio)propyl]-L-histidine -> H+ + S-adenosyl-L-homocysteine + peptide 2-[3-carboxy-3-(dimethylammonio)propyl]-L-histidine in the cytoplasm. S-Adenosyl-L-methionine:2-(3-carboxy-3-aminopropyl)-L-histidine methyltransferase, encoded by KLMA_40290.
- H+ + S-adenosyl-L-homocysteine + peptide 2-[3-carboxy-3-(dimethylammonio)propyl]-L-histidine -> S-adenosyl-L-methionine + 2-[3-carboxy-3-(methylammonio)propyl]-L-histidine in the cytoplasm. S-Adenosyl-L-methionine:2-(3-carboxy-3-aminopropyl)-L-histidine methyltransferase, encoded by KLMA_40290.
- S-adenosyl-L-methionine + protein N6-methyl-L-lysine -> H+ + S-adenosyl-L-homocysteine + protein N6,N6-dimethyl-L-lysine in the cytoplasm. S-adenosyl-L-methionine:cytochrome-c-L-lysine N6-methyltransferase, encoded by KLMA_60252.
- S-adenosyl-L-methionine + protein N6,N6-dimethyl-L-lysine -> S-adenosyl-L-homocysteine + protein N6,N6,N6-trimethyl-L-lysine in the cytoplasm. S-adenosyl-L-methionine:cytochrome-c-L-lysine N6-methyltransferase, encoded by KLMA_40588.
- S-adenosyl-L-methionine + protein N6,N6-dimethyl-L-lysine -> S-adenosyl-L-homocysteine + protein N6,N6,N6-trimethyl-L-lysine in the cytoplasm. S-adenosyl-L-methionine:cytochrome-c-L-lysine N6-methyltransferase, encoded by KLMA_60442.
- S-adenosyl-L-methionine + protein N6,N6-dimethyl-L-lysine -> S-adenosyl-L-homocysteine + protein N6,N6,N6-trimethyl-L-lysine in the cytoplasm. S-adenosyl-L-methionine:cytochrome-c-L-lysine N6-methyltransferase, encoded by KLMA_60252.
- S-adenosyl-L-methionine + protein N6,N6-dimethyl-L-lysine -> S-adenosyl-L-homocysteine + protein N6,N6,N6-trimethyl-L-lysine in the cytoplasm. S-adenosyl-L-methionine:cytochrome-c-L-lysine N6-methyltransferase, encoded by KLMA_10383.
- 2 2-oxoglutarate + 2 oxygen + protein N6,N6-dimethyl-L-lysine -> 2 CO2 + 2 succinate + 2 formaldehyde + protein lysine in the cytoplasm. 2 2-oxoglutarate[c]+2 oxygen[c]+protein N6,N6-dimethyl-L-lysine[c] => 2 carbon dioxide[c]+2 formaldehyde[c]+protein lysine[c]+2 succinate[c], encoded by KLMA_40344.
- formaldehyde + 3-methyl-2-oxobutanoate -> 2-dehydropantoate in the cytoplasm. 2-dehydropantoate formaldehyde-lyase (3-methyl-2-oxobutanoate-forming), encoded by KLMA_10804.
- 2-dehydropantoate -> formaldehyde + 3-methyl-2-oxobutanoate in the cytoplasm. 2-dehydropantoate formaldehyde-lyase (3-methyl-2-oxobutanoate-forming), encoded by KLMA_10804.
- 2-oxoglutarate + oxygen + protein N6,N6-dimethyl-L-lysine -> CO2 + succinate + formaldehyde + protein N6-methyl-L-lysine in the cytoplasm. 2-oxoglutarate[c]+oxygen[c]+protein N6,N6-dimethyl-L-lysine[c] => carbon dioxide[c]+formaldehyde[c]+protein N6-methyl-L-lysine[c]+succinate[c], encoded by KLMA_40344.
- S-adenosyl-L-methionine + protein N6-methyl-L-lysine -> H+ + S-adenosyl-L-homocysteine + protein N6,N6-dimethyl-L-lysine in the cytoplasm. S-adenosyl-L-methionine:cytochrome-c-L-lysine N6-methyltransferase, encoded by KLMA_10383.
- S-adenosyl-L-methionine + protein N6-methyl-L-lysine -> H+ + S-adenosyl-L-homocysteine + protein N6,N6-dimethyl-L-lysine in the cytoplasm. S-adenosyl-L-methionine:cytochrome-c-L-lysine N6-methyltransferase, encoded by KLMA_10511.
- S-adenosyl-L-methionine + protein N6-methyl-L-lysine -> H+ + S-adenosyl-L-homocysteine + protein N6,N6-dimethyl-L-lysine in the cytoplasm. S-adenosyl-L-methionine:cytochrome-c-L-lysine N6-methyltransferase, encoded by KLMA_30450.
- 2-oxoglutarate + oxygen + protein N6-methyl-L-lysine -> CO2 + succinate + formaldehyde + protein lysine in the cytoplasm. 2-oxoglutarate[c]+oxygen[c]+protein N6-methyl-L-lysine[c] => carbon dioxide[c]+formaldehyde[c]+protein lysine[c]+succinate[c], encoded by KLMA_40344.
- S-adenosyl-L-methionine + 8-amino-7-oxononanoate -> 2 H+ + 7,8-diaminononanoate + S-adenosyl-4-methylthio-2-oxobutanoate in the cytoplasm. S-Adenosyl-L-methionine:8-amino-7-oxononanoate aminotransferase, encoded by KLMA_10007.
- CO2 + ATP + 7,8-diaminononanoate -> H+ + ADP + phosphate + dethiobiotin in the cytoplasm. 7,8-Diaminononanoate:carbon-dioxide cyclo-ligase, encoded by KLMA_10006.
- H+ + ADP + phosphate + dethiobiotin -> CO2 + ATP + 7,8-diaminononanoate in the cytoplasm. 7,8-Diaminononanoate:carbon-dioxide cyclo-ligase, encoded by KLMA_10006.
- CO2 + ATP + 7,8-diaminononanoate -> H+ + ADP + phosphate + dethiobiotin in the cytoplasm. 7,8-Diaminononanoate:carbon-dioxide cyclo-ligase, encoded by KLMA_20832.
- H+ + ADP + phosphate + dethiobiotin -> CO2 + ATP + 7,8-diaminononanoate in the cytoplasm. 7,8-Diaminononanoate:carbon-dioxide cyclo-ligase, encoded by KLMA_20832.
- CO2 + ATP + 7,8-diaminononanoate -> H+ + ADP + phosphate + dethiobiotin in the cytoplasm. 7,8-Diaminononanoate:carbon-dioxide cyclo-ligase, encoded by KLMA_50636.
- H+ + ADP + phosphate + dethiobiotin -> CO2 + ATP + 7,8-diaminononanoate in the cytoplasm. 7,8-Diaminononanoate:carbon-dioxide cyclo-ligase, encoded by KLMA_50636.
- S-adenosyl-L-methionine + 8-amino-7-oxononanoate -> 2 H+ + 7,8-diaminononanoate + S-adenosyl-4-methylthio-2-oxobutanoate in the cytoplasm. S-Adenosyl-L-methionine:8-amino-7-oxononanoate aminotransferase, encoded by KLMA_20831.
- S-adenosyl-L-methionine + 8-amino-7-oxononanoate -> 2 H+ + 7,8-diaminononanoate + S-adenosyl-4-methylthio-2-oxobutanoate in the cytoplasm. S-Adenosyl-L-methionine:8-amino-7-oxononanoate aminotransferase, encoded by KLMA_50635.
- 2 H+ + 2 S-adenosyl-L-methionine + uroporphyrin III -> 2 S-adenosyl-L-homocysteine + sirohydrochlorin in the cytoplasm. 2 H+[c]+2 S-adenosyl-L-methionine[c] + uroporphyrin III[c] => 2 S-adenosyl-L-homocysteine[c]+sirohydrochlorin[c], encoded by KLMA_30250.
- CoA + phosphatidylethanolamine -> acyl-CoA + 1-acyl-sn-glycero-3-phosphoethanolamine in the cytoplasm. Acyl-CoA:1-acyl-sn-glycero-3-phosphoethanolamine O-acyltransferase, encoded by KLMA_40179.
- acyl-CoA + 1-acyl-sn-glycerol 3-phosphate -> CoA + phosphatidate in the cytoplasm. acyl-CoA:1-acyl-sn-glycerol-3-phosphate 2-O-acyltransferase, encoded by KLMA_10402.
- acyl-CoA + 1-acylglycerol -> CoA + 1,2-diacyl-sn-glycerol in the cytoplasm. Acyl-CoA:2-acylglycerol O-acyltransferase, encoded by KLMA_20208.
- H2O + 1,2-diacyl-sn-glycerol -> fatty acid + 1-acylglycerol in the cytoplasm. 1,2-diacyl-sn-glycerol acylhydrolase, encoded by KLMA_60413.
- H2O + 1,2-diacyl-sn-glycerol -> fatty acid + 1-acylglycerol in the cytoplasm. 1,2-diacyl-sn-glycerol acylhydrolase, encoded by KLMA_60415.
- H2O + 1,2-diacyl-sn-glycerol -> fatty acid + 1-acylglycerol in the cytoplasm. 1,2-diacyl-sn-glycerol acylhydrolase, encoded by KLMA_60426.
- H2O + 1,2-diacyl-sn-glycerol -> fatty acid + 1-acylglycerol in the cytoplasm. 1,2-diacyl-sn-glycerol acylhydrolase, encoded by KLMA_10741.
- H2O + 1,2-diacyl-sn-glycerol -> fatty acid + 1-acylglycerol in the cytoplasm. 1,2-diacyl-sn-glycerol acylhydrolase, encoded by KLMA_10124.
- H2O + 1,2-diacyl-sn-glycerol -> fatty acid + 1-acylglycerol in the cytoplasm. 1,2-diacyl-sn-glycerol acylhydrolase, encoded by KLMA_10508.
- H2O + 1,2-diacyl-sn-glycerol -> fatty acid + 1-acylglycerol in the cytoplasm. 1,2-diacyl-sn-glycerol acylhydrolase, encoded by KLMA_10402.
- 1,2-diacyl-sn-glycerol + CTP -> H+ + phosphatidate + CDP in the cytoplasm. 1,2-diacyl-sn-glycerol[c]+CTP[c]<=>CDP[c]+phosphatidate[c], encoded by KLMA_20319.
- TRX1 + CDP -> H2O + TRX1 disulphide + dCDP in the cytoplasm. 2'-Deoxycytidine diphosphate:oxidized-thioredoxin 2'-oxidoreductase, encoded by KLMA_70170.
- H2O + TRX1 disulphide + dUTP -> H+ + UTP + TRX1 in the cytoplasm. 2'-Deoxyuridine 5'-triphosphate:oxydized-thioredoxin 2'-oxidoreductase, encoded by KLMA_60077.
- ADP + UTP -> ATP + UDP in the cytoplasm. ATP:UDP phosphotransferase, encoded by KLMA_10663.
- H2O + UTP -> H+ + phosphate + UDP in the cytoplasm. UTP phosphohydrolase, encoded by KLMA_50381.
- UTP + cytidine -> H+ + UDP + CMP in the cytoplasm. UTP:cytidine 5'-phosphotransferase, encoded by KLMA_50229.
- UTP + cytidine -> H+ + UDP + CMP in the cytoplasm. UTP:cytidine 5'-phosphotransferase, encoded by KLMA_60464.
- ATP + UTP + ammonium -> 2 H+ + ADP + phosphate + CTP in the cytoplasm. UTP:ammonia ligase (ADP-forming), encoded by KLMA_70086.
- H2O + CTP -> H+ + phosphate + CDP in the cytoplasm. CTP phosphohydrolase, encoded by KLMA_50381.
- TRX1 + CDP -> H2O + TRX1 disulphide + dCDP in the cytoplasm. 2'-Deoxycytidine diphosphate:oxidized-thioredoxin 2'-oxidoreductase, encoded by KLMA_30199.
- H2O + TRX1 disulphide + L-methionine -> TRX1 + L-methionine (R)-S-oxide in the cytoplasm. L-methionine:thioredoxin-disulfide S-oxidoreductase [L-methionine (R)-S-oxide-forming], encoded by KLMA_40301.
- H+ + TRX1 + CTP -> H2O + TRX1 disulphide + dCTP in the cytoplasm. 2'-Deoxyuridine 5'-triphosphate:oxydized-thioredoxin 2'-oxidoreductase, encoded by KLMA_60077.
- H+ + UTP + TRX1 -> H2O + TRX1 disulphide + dUTP in the cytoplasm. 2'-Deoxyuridine 5'-triphosphate:oxydized-thioredoxin 2'-oxidoreductase, encoded by KLMA_60077.
- H2O + dUTP -> 2 H+ + diphosphate + dUMP in the cytoplasm. dUTP nucleotidohydrolase, encoded by KLMA_50459.
- uridine + dUTP -> 2 H+ + UMP + dUDP in the cytoplasm. dUTP:uridine 5'-phosphotransferase, encoded by KLMA_50229.
- uridine + dUTP -> 2 H+ + UMP + dUDP in the cytoplasm. dUTP:uridine 5'-phosphotransferase, encoded by KLMA_60464.
- cytidine + dUTP -> 2 H+ + CMP + dUDP in the cytoplasm. dUTP:cytidine 5'-phosphotransferase, encoded by KLMA_50229.
- cytidine + dUTP -> 2 H+ + CMP + dUDP in the cytoplasm. dUTP:cytidine 5'-phosphotransferase, encoded by KLMA_60464.
- TRX1 + L-methionine S-oxide -> H2O + TRX1 disulphide + L-methionine in the cytoplasm. L-methionine:oxidized-thioredoxin S-oxidoreductase, encoded by KLMA_40301.
- ATP + L-methionine + tRNA(Met), cytoplasmic -> AMP + diphosphate + Met-tRNA(Met) in the cytoplasm. L-Methionine:tRNAMet ligase (AMP-forming), encoded by KLMA_30196.
- 1383 ATP + 2766 H2O + 1383 GTP + 48 Val-tRNA(Val) + 42 Ile-tRNA(Ile) + 84 Leu-tRNA(Leu) + 4 Trp-tRNA(Trp) + 17 Met-tRNA(Met) + 5 Cys-tRNA(Cys) + 10 His-tRNA(His) + 15 Tyr-tRNA(Tyr) + 45 Ala-tRNA(Ala) + 23 Asn-tRNA(Asn) + 32 Gln-tRNA(Gln) + 55 Gly-tRNA(Gly) + 46 Lys-tRNA(Lys) + 29 Phe-tRNA(Phe) + 27 Pro-tRNA(Pro) + 60 Ser-tRNA(Ser) + 46 Thr-tRNA(Thr) + 28 Asp-tRNA(Asp) + 37 s_0428 + 38 s_0748 -> 2766 H+ + 1383 ADP + 2766 phosphate + 1383 GDP + 48 tRNA(Val), cytoplasmic + 42 tRNA(Ile), cytoplasmic + 84 tRNA(Leu), cytoplasmic + 4 tRNA(Trp), cytoplasmic + 17 tRNA(Met), cytoplasmic + 5 tRNA(Cys), cytoplasmic + 10 tRNA(His), cytoplasmic + 15 tRNA(Tyr), cytoplasmic + 45 tRNA(Ala), cytoplasmic + 23 tRNA(Asn), cytoplasmic + 32 tRNA(Gln), cytoplasmic + 55 tRNA(Gly), cytoplasmic + 46 tRNA(Lys), cytoplasmic + 29 tRNA(Phe), cytoplasmic + 27 tRNA(Pro), cytoplasmic + 60 tRNA(Ser), cytoplasmic + 46 tRNA(Thr), cytoplasmic + 28 tRNA(Asp), cytoplasmic + KLMA 10089 peptide + 37 s_1583 + 38 s_1591 in the cytoplasm. r_KLMA_10089_peptide_translation, no gene assigned.
- KLMA 10089 peptide -> KLMA 10089 translocate 1 in the cytoplasm. KLMA_10089_Post_translation_PSTA_sec_RAC_complex, no gene assigned.
- ATP + H2O + KLMA 10089 translocate 1 -> H+ + ADP + phosphate + KLMA 10089 translocate 2 in the cytoplasm. KLMA_10089_Post_translation_PSTA_sec_Ssa1_Ydj1_Snl1_complex, no gene assigned.
- KLMA 10089 translocate 2 -> KLMA 10089 translocate 3 in the cytoplasm. KLMA_10089_Post_translation_PSTA_sec_SEC61SEC63C_complex, no gene assigned.
- ATP + L-isoleucine + tRNA(Ile), cytoplasmic -> AMP + diphosphate + Ile-tRNA(Ile) in the cytoplasm. L-Isoleucine:tRNA(Ile) ligase (AMP-forming), encoded by KLMA_60393.
- 987 ATP + 1974 H2O + 987 GTP + 28 Val-tRNA(Val) + 27 Ile-tRNA(Ile) + 48 Leu-tRNA(Leu) + 8 Trp-tRNA(Trp) + 7 Met-tRNA(Met) + 10 Cys-tRNA(Cys) + 10 His-tRNA(His) + 17 Tyr-tRNA(Tyr) + 33 Ala-tRNA(Ala) + 21 Asn-tRNA(Asn) + 21 Gln-tRNA(Gln) + 27 Gly-tRNA(Gly) + 29 Lys-tRNA(Lys) + 19 Phe-tRNA(Phe) + 20 Pro-tRNA(Pro) + 68 Ser-tRNA(Ser) + 21 Thr-tRNA(Thr) + 24 Asp-tRNA(Asp) + 21 s_0428 + 34 s_0748 -> 1974 H+ + 987 ADP + 1974 phosphate + 987 GDP + 28 tRNA(Val), cytoplasmic + 27 tRNA(Ile), cytoplasmic + 48 tRNA(Leu), cytoplasmic + 8 tRNA(Trp), cytoplasmic + 7 tRNA(Met), cytoplasmic + 10 tRNA(Cys), cytoplasmic + 10 tRNA(His), cytoplasmic + 17 tRNA(Tyr), cytoplasmic + 33 tRNA(Ala), cytoplasmic + 21 tRNA(Asn), cytoplasmic + 21 tRNA(Gln), cytoplasmic + 27 tRNA(Gly), cytoplasmic + 29 tRNA(Lys), cytoplasmic + 19 tRNA(Phe), cytoplasmic + 20 tRNA(Pro), cytoplasmic + 68 tRNA(Ser), cytoplasmic + 21 tRNA(Thr), cytoplasmic + 24 tRNA(Asp), cytoplasmic + KLMA 10090 peptide + 21 s_1583 + 34 s_1591 in the cytoplasm. r_KLMA_10090_peptide_translation, no gene assigned.
- KLMA 10090 peptide -> KLMA 10090 folding in the cytoplasm. KLMA_10090 folding into c, no gene assigned.
- KLMA 10090 folding -> r 0658 1 complex in the cytoplasm. r_0658_1_complex_formation, no gene assigned.
- KLMA 10090 folding -> KLMA 10090 misfolding in the cytoplasm. KLMA_10090 Misfolding, no gene assigned.
- KLMA 10090 misfolding -> KLMA 10090 subunit in the cytoplasm. KLMA_10090 Misfolding, no gene assigned.
- 639 ATP + 639 H2O + KLMA 10090 subunit -> 639 H+ + 639 ADP + 639 phosphate + 27 L-glycine + 68 L-serine + 34 L-glutamate + 21 L-glutamine + 24 L-aspartate + 33 L-alanine + 21 L-asparagine + 21 L-arginine + 21 L-threonine + 10 L-cysteine + 8 L-tryptophan + 7 L-methionine + 48 L-leucine + 28 L-valine + 27 L-isoleucine + 29 L-lysine + 20 L-proline + 10 L-histidine + 19 L-phenylalanine + 17 L-tyrosine in the cytoplasm. r_KLMA_10090_subunit_degradation, no gene assigned.
- ATP + L-leucine + tRNA(Leu), cytoplasmic -> AMP + diphosphate + Leu-tRNA(Leu) in the cytoplasm. L-Leucine:tRNA(Leu) ligase (AMP-forming), encoded by KLMA_70017.
- 701 ATP + 1402 H2O + 701 GTP + 35 Val-tRNA(Val) + 25 Ile-tRNA(Ile) + 29 Leu-tRNA(Leu) + 3 Trp-tRNA(Trp) + 7 Met-tRNA(Met) + 3 Cys-tRNA(Cys) + 10 His-tRNA(His) + 6 Tyr-tRNA(Tyr) + 26 Ala-tRNA(Ala) + 17 Asn-tRNA(Asn) + 15 Gln-tRNA(Gln) + 27 Gly-tRNA(Gly) + 24 Lys-tRNA(Lys) + 10 Phe-tRNA(Phe) + 23 Pro-tRNA(Pro) + 17 Ser-tRNA(Ser) + 16 Thr-tRNA(Thr) + 15 Asp-tRNA(Asp) + 15 s_0428 + 27 s_0748 -> 1402 H+ + 701 ADP + 1402 phosphate + 701 GDP + 35 tRNA(Val), cytoplasmic + 25 tRNA(Ile), cytoplasmic + 29 tRNA(Leu), cytoplasmic + 3 tRNA(Trp), cytoplasmic + 7 tRNA(Met), cytoplasmic + 3 tRNA(Cys), cytoplasmic + 10 tRNA(His), cytoplasmic + 6 tRNA(Tyr), cytoplasmic + 26 tRNA(Ala), cytoplasmic + 17 tRNA(Asn), cytoplasmic + 15 tRNA(Gln), cytoplasmic + 27 tRNA(Gly), cytoplasmic + 24 tRNA(Lys), cytoplasmic + 10 tRNA(Phe), cytoplasmic + 23 tRNA(Pro), cytoplasmic + 17 tRNA(Ser), cytoplasmic + 16 tRNA(Thr), cytoplasmic + 15 tRNA(Asp), cytoplasmic + KLMA 10097 peptide + 15 s_1583 + 27 s_1591 in the cytoplasm. r_KLMA_10097_peptide_translation, no gene assigned.
- KLMA 10097 peptide -> KLMA 10097 folding in the cytoplasm. KLMA_10097 folding into c, no gene assigned.
- KLMA 10097 folding -> r 0131 fwd complex in the cytoplasm. r_0131_fwd_complex_formation, no gene assigned.
- KLMA 10097 folding -> r 0131 rvs complex in the cytoplasm. r_0131_rvs_complex_formation, no gene assigned.
- KLMA 10097 folding -> r 0622 fwd complex in the cytoplasm. r_0622_fwd_complex_formation, no gene assigned.
- KLMA 10097 folding -> r 0622 rvs complex in the cytoplasm. r_0622_rvs_complex_formation, no gene assigned.
- KLMA 10097 folding -> r 0623 fwd complex in the cytoplasm. r_0623_fwd_complex_formation, no gene assigned.
- KLMA 10097 folding -> r 0623 rvs complex in the cytoplasm. r_0623_rvs_complex_formation, no gene assigned.
- KLMA 10097 folding -> r 0624 fwd complex in the cytoplasm. r_0624_fwd_complex_formation, no gene assigned.
- KLMA 10097 folding -> r 0624 rvs complex in the cytoplasm. r_0624_rvs_complex_formation, no gene assigned.
- KLMA 10097 folding -> KLMA 10097 misfolding in the cytoplasm. KLMA_10097 Misfolding, no gene assigned.
- KLMA 10097 misfolding -> KLMA 10097 subunit in the cytoplasm. KLMA_10097 Misfolding, no gene assigned.
- 453 ATP + 453 H2O + KLMA 10097 subunit -> 453 H+ + 453 ADP + 453 phosphate + 27 L-glycine + 17 L-serine + 27 L-glutamate + 15 L-glutamine + 15 L-aspartate + 26 L-alanine + 17 L-asparagine + 15 L-arginine + 16 L-threonine + 3 L-cysteine + 3 L-tryptophan + 7 L-methionine + 29 L-leucine + 35 L-valine + 25 L-isoleucine + 24 L-lysine + 23 L-proline + 10 L-histidine + 10 L-phenylalanine + 6 L-tyrosine in the cytoplasm. r_KLMA_10097_subunit_degradation, no gene assigned.
- ATP + L-leucine + tRNA(Leu), cytoplasmic -> AMP + diphosphate + Leu-tRNA(Leu) in the cytoplasm. L-Leucine:tRNA(Leu) ligase (AMP-forming), encoded by KLMA_70077.
- 933 ATP + 1866 H2O + 933 GTP + 24 Val-tRNA(Val) + 57 Ile-tRNA(Ile) + 52 Leu-tRNA(Leu) + 2 Trp-tRNA(Trp) + 16 Met-tRNA(Met) + 8 Cys-tRNA(Cys) + 11 His-tRNA(His) + 13 Tyr-tRNA(Tyr) + 29 Ala-tRNA(Ala) + 25 Asn-tRNA(Asn) + 10 Gln-tRNA(Gln) + 28 Gly-tRNA(Gly) + 21 Lys-tRNA(Lys) + 35 Phe-tRNA(Phe) + 15 Pro-tRNA(Pro) + 43 Ser-tRNA(Ser) + 31 Thr-tRNA(Thr) + 16 Asp-tRNA(Asp) + 13 s_0428 + 17 s_0748 -> 1866 H+ + 933 ADP + 1866 phosphate + 933 GDP + 24 tRNA(Val), cytoplasmic + 57 tRNA(Ile), cytoplasmic + 52 tRNA(Leu), cytoplasmic + 2 tRNA(Trp), cytoplasmic + 16 tRNA(Met), cytoplasmic + 8 tRNA(Cys), cytoplasmic + 11 tRNA(His), cytoplasmic + 13 tRNA(Tyr), cytoplasmic + 29 tRNA(Ala), cytoplasmic + 25 tRNA(Asn), cytoplasmic + 10 tRNA(Gln), cytoplasmic + 28 tRNA(Gly), cytoplasmic + 21 tRNA(Lys), cytoplasmic + 35 tRNA(Phe), cytoplasmic + 15 tRNA(Pro), cytoplasmic + 43 tRNA(Ser), cytoplasmic + 31 tRNA(Thr), cytoplasmic + 16 tRNA(Asp), cytoplasmic + KLMA 10102 peptide + 13 s_1583 + 17 s_1591 in the cytoplasm. r_KLMA_10102_peptide_translation, no gene assigned.
- ATP + L-lysine + tRNA(Lys), cytoplasmic -> AMP + diphosphate + Lys-tRNA(Lys) in the cytoplasm. L-Lysine:tRNALys ligase (AMP-forming), encoded by KLMA_40122.
- 1163 ATP + 2326 H2O + 1163 GTP + 38 Val-tRNA(Val) + 61 Ile-tRNA(Ile) + 48 Leu-tRNA(Leu) + 17 Trp-tRNA(Trp) + 14 Met-tRNA(Met) + 4 Cys-tRNA(Cys) + 7 His-tRNA(His) + 20 Tyr-tRNA(Tyr) + 55 Ala-tRNA(Ala) + 26 Asn-tRNA(Asn) + 14 Gln-tRNA(Gln) + 44 Gly-tRNA(Gly) + 24 Lys-tRNA(Lys) + 50 Phe-tRNA(Phe) + 23 Pro-tRNA(Pro) + 49 Ser-tRNA(Ser) + 29 Thr-tRNA(Thr) + 21 Asp-tRNA(Asp) + 18 s_0428 + 19 s_0748 -> 2326 H+ + 1163 ADP + 2326 phosphate + 1163 GDP + 38 tRNA(Val), cytoplasmic + 61 tRNA(Ile), cytoplasmic + 48 tRNA(Leu), cytoplasmic + 17 tRNA(Trp), cytoplasmic + 14 tRNA(Met), cytoplasmic + 4 tRNA(Cys), cytoplasmic + 7 tRNA(His), cytoplasmic + 20 tRNA(Tyr), cytoplasmic + 55 tRNA(Ala), cytoplasmic + 26 tRNA(Asn), cytoplasmic + 14 tRNA(Gln), cytoplasmic + 44 tRNA(Gly), cytoplasmic + 24 tRNA(Lys), cytoplasmic + 50 tRNA(Phe), cytoplasmic + 23 tRNA(Pro), cytoplasmic + 49 tRNA(Ser), cytoplasmic + 29 tRNA(Thr), cytoplasmic + 21 tRNA(Asp), cytoplasmic + KLMA 10106 peptide + 18 s_1583 + 19 s_1591 in the cytoplasm. r_KLMA_10106_peptide_translation, no gene assigned.
- KLMA 10106 peptide -> KLMA 10106 translocate 1 in the cytoplasm. KLMA_10106_Post_translation_PSTA_sec_RAC_complex, no gene assigned.
- ATP + H2O + KLMA 10106 translocate 1 -> H+ + ADP + phosphate + KLMA 10106 translocate 2 in the cytoplasm. KLMA_10106_Post_translation_PSTA_sec_Ssa1_Ydj1_Snl1_complex, no gene assigned.
- KLMA 10106 translocate 2 -> KLMA 10106 translocate 3 in the cytoplasm. KLMA_10106_Post_translation_PSTA_sec_SEC61SEC63C_complex, no gene assigned.
- ATP + L-lysine + tRNA(Lys), cytoplasmic -> AMP + diphosphate + Lys-tRNA(Lys) in the cytoplasm. L-Lysine:tRNALys ligase (AMP-forming), encoded by KLMA_60527.
- 1157 ATP + 2314 H2O + 1157 GTP + 43 Val-tRNA(Val) + 54 Ile-tRNA(Ile) + 54 Leu-tRNA(Leu) + 15 Trp-tRNA(Trp) + 10 Met-tRNA(Met) + 6 Cys-tRNA(Cys) + 4 His-tRNA(His) + 25 Tyr-tRNA(Tyr) + 48 Ala-tRNA(Ala) + 20 Asn-tRNA(Asn) + 14 Gln-tRNA(Gln) + 46 Gly-tRNA(Gly) + 26 Lys-tRNA(Lys) + 44 Phe-tRNA(Phe) + 25 Pro-tRNA(Pro) + 48 Ser-tRNA(Ser) + 36 Thr-tRNA(Thr) + 22 Asp-tRNA(Asp) + 19 s_0428 + 19 s_0748 -> 2314 H+ + 1157 ADP + 2314 phosphate + 1157 GDP + 43 tRNA(Val), cytoplasmic + 54 tRNA(Ile), cytoplasmic + 54 tRNA(Leu), cytoplasmic + 15 tRNA(Trp), cytoplasmic + 10 tRNA(Met), cytoplasmic + 6 tRNA(Cys), cytoplasmic + 4 tRNA(His), cytoplasmic + 25 tRNA(Tyr), cytoplasmic + 48 tRNA(Ala), cytoplasmic + 20 tRNA(Asn), cytoplasmic + 14 tRNA(Gln), cytoplasmic + 46 tRNA(Gly), cytoplasmic + 26 tRNA(Lys), cytoplasmic + 44 tRNA(Phe), cytoplasmic + 25 tRNA(Pro), cytoplasmic + 48 tRNA(Ser), cytoplasmic + 36 tRNA(Thr), cytoplasmic + 22 tRNA(Asp), cytoplasmic + KLMA 10107 peptide + 19 s_1583 + 19 s_1591 in the cytoplasm. r_KLMA_10107_peptide_translation, no gene assigned.
- KLMA 10107 peptide -> KLMA 10107 translocate 1 in the cytoplasm. KLMA_10107_Post_translation_PSTA_sec_RAC_complex, no gene assigned.
- ATP + H2O + KLMA 10107 translocate 1 -> H+ + ADP + phosphate + KLMA 10107 translocate 2 in the cytoplasm. KLMA_10107_Post_translation_PSTA_sec_Ssa1_Ydj1_Snl1_complex, no gene assigned.
- KLMA 10107 translocate 2 -> KLMA 10107 translocate 3 in the cytoplasm. KLMA_10107_Post_translation_PSTA_sec_SEC61SEC63C_complex, no gene assigned.
- ATP + L-selenomethionine + tRNA(Met), cytoplasmic -> AMP + diphosphate + Selenomethionyl-tRNA(Met) in the cytoplasm. Selenomethionine:tRNAMet ligase (AMP-forming), encoded by KLMA_10483.
- ATP + L-selenomethionine + tRNA(Met), cytoplasmic -> AMP + diphosphate + Selenomethionyl-tRNA(Met) in the cytoplasm. Selenomethionine:tRNAMet ligase (AMP-forming), encoded by KLMA_30196.
- ATP + L-phenylalanine + tRNA(Phe), cytoplasmic -> AMP + diphosphate + Phe-tRNA(Phe) in the cytoplasm. L-Phenylalanine:tRNA(Ala) ligase (AMP-forming), encoded by KLMA_60301.
- 1933 ATP + 3866 H2O + 1933 GTP + 46 Val-tRNA(Val) + 61 Ile-tRNA(Ile) + 97 Leu-tRNA(Leu) + 5 Trp-tRNA(Trp) + 27 Met-tRNA(Met) + 12 Cys-tRNA(Cys) + 26 His-tRNA(His) + 31 Tyr-tRNA(Tyr) + 66 Ala-tRNA(Ala) + 54 Asn-tRNA(Asn) + 46 Gln-tRNA(Gln) + 35 Gly-tRNA(Gly) + 76 Lys-tRNA(Lys) + 42 Phe-tRNA(Phe) + 31 Pro-tRNA(Pro) + 97 Ser-tRNA(Ser) + 53 Thr-tRNA(Thr) + 64 Asp-tRNA(Asp) + 36 s_0428 + 61 s_0748 -> 3866 H+ + 1933 ADP + 3866 phosphate + 1933 GDP + 46 tRNA(Val), cytoplasmic + 61 tRNA(Ile), cytoplasmic + 97 tRNA(Leu), cytoplasmic + 5 tRNA(Trp), cytoplasmic + 27 tRNA(Met), cytoplasmic + 12 tRNA(Cys), cytoplasmic + 26 tRNA(His), cytoplasmic + 31 tRNA(Tyr), cytoplasmic + 66 tRNA(Ala), cytoplasmic + 54 tRNA(Asn), cytoplasmic + 46 tRNA(Gln), cytoplasmic + 35 tRNA(Gly), cytoplasmic + 76 tRNA(Lys), cytoplasmic + 42 tRNA(Phe), cytoplasmic + 31 tRNA(Pro), cytoplasmic + 97 tRNA(Ser), cytoplasmic + 53 tRNA(Thr), cytoplasmic + 64 tRNA(Asp), cytoplasmic + KLMA 10108 peptide + 36 s_1583 + 61 s_1591 in the cytoplasm. r_KLMA_10108_peptide_translation, no gene assigned.
- KLMA 10108 peptide -> KLMA 10108 folding in the cytoplasm. KLMA_10108 folding into c, no gene assigned.
- KLMA 10108 folding -> r 0148 2 complex in the cytoplasm. r_0148_2_complex_formation, no gene assigned.
- KLMA 10108 folding -> KLMA 10108 misfolding in the cytoplasm. KLMA_10108 Misfolding, no gene assigned.
- KLMA 10108 misfolding -> KLMA 10108 subunit in the cytoplasm. KLMA_10108 Misfolding, no gene assigned.
- 1254 ATP + 1254 H2O + KLMA 10108 subunit -> 1254 H+ + 1254 ADP + 1254 phosphate + 35 L-glycine + 97 L-serine + 61 L-glutamate + 46 L-glutamine + 64 L-aspartate + 66 L-alanine + 54 L-asparagine + 36 L-arginine + 53 L-threonine + 12 L-cysteine + 5 L-tryptophan + 27 L-methionine + 97 L-leucine + 46 L-valine + 61 L-isoleucine + 76 L-lysine + 31 L-proline + 26 L-histidine + 42 L-phenylalanine + 31 L-tyrosine in the cytoplasm. r_KLMA_10108_subunit_degradation, no gene assigned.
- ATP + L-phenylalanine + tRNA(Phe), cytoplasmic -> AMP + diphosphate + Phe-tRNA(Phe) in the cytoplasm. L-Phenylalanine:tRNA(Ala) ligase (AMP-forming), encoded by KLMA_70339.
- 791 ATP + 1582 H2O + 791 GTP + 19 Val-tRNA(Val) + 29 Ile-tRNA(Ile) + 40 Leu-tRNA(Leu) + 6 Trp-tRNA(Trp) + 11 Met-tRNA(Met) + 6 Cys-tRNA(Cys) + 11 His-tRNA(His) + 18 Tyr-tRNA(Tyr) + 16 Ala-tRNA(Ala) + 26 Asn-tRNA(Asn) + 9 Gln-tRNA(Gln) + 21 Gly-tRNA(Gly) + 29 Lys-tRNA(Lys) + 19 Phe-tRNA(Phe) + 20 Pro-tRNA(Pro) + 39 Ser-tRNA(Ser) + 19 Thr-tRNA(Thr) + 27 Asp-tRNA(Asp) + 10 s_0428 + 20 s_0748 -> 1582 H+ + 791 ADP + 1582 phosphate + 791 GDP + 19 tRNA(Val), cytoplasmic + 29 tRNA(Ile), cytoplasmic + 40 tRNA(Leu), cytoplasmic + 6 tRNA(Trp), cytoplasmic + 11 tRNA(Met), cytoplasmic + 6 tRNA(Cys), cytoplasmic + 11 tRNA(His), cytoplasmic + 18 tRNA(Tyr), cytoplasmic + 16 tRNA(Ala), cytoplasmic + 26 tRNA(Asn), cytoplasmic + 9 tRNA(Gln), cytoplasmic + 21 tRNA(Gly), cytoplasmic + 29 tRNA(Lys), cytoplasmic + 19 tRNA(Phe), cytoplasmic + 20 tRNA(Pro), cytoplasmic + 39 tRNA(Ser), cytoplasmic + 19 tRNA(Thr), cytoplasmic + 27 tRNA(Asp), cytoplasmic + KLMA 10124 peptide + 10 s_1583 + 20 s_1591 in the cytoplasm. r_KLMA_10124_peptide_translation, no gene assigned.
- KLMA 10124 peptide -> KLMA 10124 folding in the cytoplasm. KLMA_10124 folding into c, no gene assigned.
- KLMA 10124 folding -> r 0349 6 complex in the cytoplasm. r_0349_6_complex_formation, no gene assigned.
- KLMA 10124 folding -> r 0351 6 complex in the cytoplasm. r_0351_6_complex_formation, no gene assigned.
- KLMA 10124 folding -> r 1121 6 complex in the cytoplasm. r_1121_6_complex_formation, no gene assigned.
- KLMA 10124 folding -> KLMA 10124 misfolding in the cytoplasm. KLMA_10124 Misfolding, no gene assigned.
- KLMA 10124 misfolding -> KLMA 10124 subunit in the cytoplasm. KLMA_10124 Misfolding, no gene assigned.
- 512 ATP + 512 H2O + KLMA 10124 subunit -> 512 H+ + 512 ADP + 512 phosphate + 21 L-glycine + 39 L-serine + 20 L-glutamate + 9 L-glutamine + 27 L-aspartate + 16 L-alanine + 26 L-asparagine + 10 L-arginine + 19 L-threonine + 6 L-cysteine + 6 L-tryptophan + 11 L-methionine + 40 L-leucine + 19 L-valine + 29 L-isoleucine + 29 L-lysine + 20 L-proline + 11 L-histidine + 19 L-phenylalanine + 18 L-tyrosine in the cytoplasm. r_KLMA_10124_subunit_degradation, no gene assigned.
- ATP + L-proline + tRNA(Pro), cytoplasmic -> H+ + AMP + diphosphate + Pro-tRNA(Pro) in the cytoplasm. L-proline:tRNA(Pro) ligase (AMP-forming), encoded by KLMA_10435.
- 949 ATP + 1898 H2O + 949 GTP + 35 Val-tRNA(Val) + 20 Ile-tRNA(Ile) + 62 Leu-tRNA(Leu) + 5 Trp-tRNA(Trp) + 13 Met-tRNA(Met) + 2 Cys-tRNA(Cys) + 8 His-tRNA(His) + 15 Tyr-tRNA(Tyr) + 28 Ala-tRNA(Ala) + 26 Asn-tRNA(Asn) + 13 Gln-tRNA(Gln) + 33 Gly-tRNA(Gly) + 26 Lys-tRNA(Lys) + 20 Phe-tRNA(Phe) + 29 Pro-tRNA(Pro) + 31 Ser-tRNA(Ser) + 27 Thr-tRNA(Thr) + 35 Asp-tRNA(Asp) + 21 s_0428 + 25 s_0748 -> 1898 H+ + 949 ADP + 1898 phosphate + 949 GDP + 35 tRNA(Val), cytoplasmic + 20 tRNA(Ile), cytoplasmic + 62 tRNA(Leu), cytoplasmic + 5 tRNA(Trp), cytoplasmic + 13 tRNA(Met), cytoplasmic + 2 tRNA(Cys), cytoplasmic + 8 tRNA(His), cytoplasmic + 15 tRNA(Tyr), cytoplasmic + 28 tRNA(Ala), cytoplasmic + 26 tRNA(Asn), cytoplasmic + 13 tRNA(Gln), cytoplasmic + 33 tRNA(Gly), cytoplasmic + 26 tRNA(Lys), cytoplasmic + 20 tRNA(Phe), cytoplasmic + 29 tRNA(Pro), cytoplasmic + 31 tRNA(Ser), cytoplasmic + 27 tRNA(Thr), cytoplasmic + 35 tRNA(Asp), cytoplasmic + KLMA 10125 peptide + 21 s_1583 + 25 s_1591 in the cytoplasm. r_KLMA_10125_peptide_translation, no gene assigned.
- ATP + L-serine + tRNA(Ser), cytoplasmic -> H+ + AMP + diphosphate + Ser-tRNA(Ser) in the cytoplasm. L-Serine:tRNA(Ser) ligase (AMP-forming), encoded by KLMA_20559.